Peptidoglycan biosynthesis in Lactobacillus rhamnosus (strain Lc 705)
Subsystem of Path2Models BMID000000141617, a genome-scale metabolic model of Lactobacillus rhamnosus (strain Lc 705). It holds 15 reactions and 20 genes.
The model assigns no subsystems; reactions are grouped by the KEGG pathway of their KEGG reaction, so a group may be only a fragment of its pathway. Arrows are two-way because the pipeline did not curate directions.

1. UDP-N-acetylmuramoyl-L-alanyl-D-glutamyl-meso-2,6-diaminoheptanedioate:D-alanyl-D-alanine ligase(ADP-forming), EC 6.3.2.10, 6.3.2.15
   H(+) + UDP-N-acetylmuramoyl-L-alanyl-D-glutamyl-6-carboxy-L-lysyl-D-alanyl-D-alanine + ADP + phosphate <=> UDP-N-acetylmuramoyl-L-alanyl-D-gamma-glutamyl-meso-2,6-diaminoheptanedioate(4-) + ATP + D-alanyl-D-alanine  (intracellular)
   Genes: LC705_02544 or MetaCyc_GHIC_2140_MONOMER

2. D-alanine:D-alanine ligase (ADP-forming), EC 6.3.2.4
   H(+) + D-alanyl-D-alanine + ADP + phosphate <=> 2 D-alanine zwitterion + ATP  (intracellular)
   Genes: LC705_00147 or MetaCyc_GHIC_1603_MONOMER

3. UDP-N-acetylmuramoyl-L-alanyl-D-glutamyl-L-lysine:alanyl-D-alanine ligase (ADP-forming), EC 6.3.2.10
   H(+) + ADP + UDP-N-acetyl-alpha-D-muramoyl-L-alanyl-gamma-D-glutamyl-L-lysyl-D-alanyl-D-alanine + phosphate <=> ATP + D-alanyl-D-alanine + UDP-N-acetylmuramoyl-L-alanyl-D-gamma-glutamyl-L-lysine(3-)  (intracellular)
   Genes: LC705_02544

4. UDP-N-acetylmuramoyl-L-alanyl-D-glutamate:L-lysine gamma-ligase (ADP-forming), EC 6.3.2.7
   H(+) + ADP + UDP-N-acetylmuramoyl-L-alanyl-D-gamma-glutamyl-L-lysine(3-) + phosphate <=> ATP + L-lysinium(1+) + UDP-N-acetylmuramoyl-L-alanyl-D-glutamate(4-)  (intracellular)
   Genes: MetaCyc_GHIC_2139_MONOMER

5. UDP-N-acetylmuramoyl-L-alanyl-D-glutamate:(L)-meso-2,6-diaminoheptanedioate gamma-ligase (ADP-forming), EC 6.3.2.13
   H(+) + UDP-N-acetylmuramoyl-L-alanyl-D-gamma-glutamyl-meso-2,6-diaminoheptanedioate(4-) + ADP + phosphate <=> ATP + meso-2,6-diaminopimelic acid dizwitterion + UDP-N-acetylmuramoyl-L-alanyl-D-glutamate(4-)  (intracellular)
   Genes: LC705_00248 or LC705_01188 or MetaCyc_GHIC_2139_MONOMER

6. UDP-N-acetylmuramoyl-L-alanine:D-glutamate ligase(ADP-forming), EC 6.3.2.9
   H(+) + ADP + phosphate + UDP-N-acetylmuramoyl-L-alanyl-D-glutamate(4-) <=> UDP-N-acetylmuramoyl-L-alaninate(3-) + ATP + D-glutamate  (intracellular)
   Genes: LC705_01300 or MetaCyc_GHIC_2138_MONOMER

7. UDP-N-acetylmuramate:L-alanine ligase (ADP-forming), EC 6.3.2.8
   H(+) + UDP-N-acetylmuramoyl-L-alaninate(3-) + ADP + phosphate <=> ATP + L-alanine zwitterion + UDP-N-acetyl-alpha-D-muramate  (intracellular)
   Genes: LC705_01748 or MetaCyc_GHIC_2137_MONOMER

8. UDP-N-acetylmuramate:NADP+ oxidoreductase, EC 1.1.1.158
   H(+) + NADH(2-) + UDP-N-acetyl-3-O-(1-carboxylatovinyl)-alpha-D-glucosamine <=> UDP-N-acetyl-alpha-D-muramate + NAD(+)  (intracellular)
   Genes: LC705_01023

9. UDP-N-acetylmuramate:NADP+ oxidoreductase, EC 1.1.1.158
   H(+) + UDP-N-acetyl-3-O-(1-carboxylatovinyl)-alpha-D-glucosamine + NADPH <=> NADP(+) + UDP-N-acetyl-alpha-D-muramate  (intracellular)
   Genes: LC705_01023 or MetaCyc_GHIC_2135_MONOMER

10. undecaprenyl-diphosphate phosphohydrolase, EC 3.6.1.27
   H2O + Undecaprenyl diphosphate <=> H(+) + ditrans,octacis-undecaprenyl phosphate + phosphate  (intracellular)
   Genes: LC705_00920

11. UDPMurAc(oyl-L-Ala-D-gamma-Glu-L-Lys-D-Ala-D-Ala):undecaprenyl-phosphate phospho-N-acetylmuramoyl-pentapeptide-transferase, EC 2.7.8.13
   undecaprenyldiphosphonato-N-acetylmuramoyl-L-alanyl-D-gamma-glutamyl-L-lysyl-D-alanyl-D-alanine + UMP(2-) <=> UDP-N-acetyl-alpha-D-muramoyl-L-alanyl-gamma-D-glutamyl-L-lysyl-D-alanyl-D-alanine + ditrans,octacis-undecaprenyl phosphate  (intracellular)
   Genes: LC705_01299

12. UDP-N-acetylmuramoyl-L-alanyl-gamma-D-glutamyl-meso-2,6-diaminopimeloyl-D-alanyl-D-alanine:undecaprenyl-phosphate phospho-N-acetylmuramoyl-pentapeptide-transferase, EC 2.7.8.13
   UDP-N-acetylmuramoyl-L-alanyl-D-glutamyl-6-carboxy-L-lysyl-D-alanyl-D-alanine + ditrans,octacis-undecaprenyl phosphate <=> N-acetylmuramoyl-L-alanyl-D-glutamyl-meso-2,6-diaminopimelyl-D-alanyl-D-alanine-diphosphoundecaprenol + UMP(2-)  (intracellular)
   Genes: LC705_01299 or MetaCyc_GHIC_2115_MONOMER

13. UDP-N-acetyl-D-glucosamine:undecaprenyl-diphospho-N-acetylmuramoyl-L-alanyl-gamma-D-glutamyl-meso-2,6-diaminopimeloyl-D-alanyl-D-alanine 4-beta-N-acetylglucosaminlytransferase, EC 2.4.1.227
   H(+) + N-acetylmuramoyl-L-alanyl-D-glutamyl-meso-2,6-diaminopimelyl-D-alanyl-D-alanine-diphosphoundecaprenyl-N-acetylglucosamine + UDP <=> N-acetylmuramoyl-L-alanyl-D-glutamyl-meso-2,6-diaminopimelyl-D-alanyl-D-alanine-diphosphoundecaprenol + UDP-N-acetyl-alpha-D-glucosamine(2-)  (intracellular)
   Genes: LC705_01301 or MetaCyc_GHIC_2141_MONOMER

14. Phosphoenolpyruvate:UDP-N-acetyl-D-glucosamine 1-carboxyvinyl-transferase, EC 2.5.1.7
   UDP-N-acetyl-alpha-D-glucosamine(2-) + phosphoenolpyruvate <=> UDP-N-acetyl-3-O-(1-carboxylatovinyl)-alpha-D-glucosamine + phosphate  (intracellular)
   Genes: LC705_02550 or MetaCyc_GHIC_2134_MONOMER

15. UDP-N-acetyl-D-glucosamine:N-acetyl-alpha-D-muramyl(oyl-L-Ala-gamma-D-Glu-L-Lys-D-Ala-D-Ala)-diphosphoundecaprenol 4-beta-N-acetylglucosaminlytransferase, EC 2.4.1.227
   H(+) + undecaprenyldiphosphonato-N-acetyl-(N-acetylglucosaminyl)muramoyl-L-alanyl-gamma-D-glutamyl-L-lysyl-D-alanyl-D-alanine + UDP <=> undecaprenyldiphosphonato-N-acetylmuramoyl-L-alanyl-D-gamma-glutamyl-L-lysyl-D-alanyl-D-alanine + UDP-N-acetyl-alpha-D-glucosamine(2-)  (intracellular)
   Genes: LC705_01301 or MetaCyc_GHIC_2141_MONOMER